IMP synthesis in Arabidopsis thaliana
Subsystem of Model Exported from COBRA Toolbox (emilpaulitz/PCM), a genome-scale metabolic model of Arabidopsis thaliana. It holds 5 reactions and 6 genes.

reaction | equation | compartment | EC | gene rule | PMID
AICAR transformylase | 10-Formyltetrahydrofolate + 5-amino-1-(5-phospho-D-ribosyl)imidazole-4-carboxamide -> 5,6,7,8-Tetrahydrofolate + 5-Formamidoimidazole-4-carboxamide ribotide | chloroplast | 2.1.2.3 | LOC116256187 | -
FGAM_L-glutamate amido-ligase | H2O, water + Adenosine 5-triphosphate + Glutamine + 5-phosphoribosyl-formylglycinamide -> Adenosine 5-diphosphate + Orthophosphate + Glutamate + H+, proton + 5-phosphoribosyl-N-formyl glycineamidine | chloroplast | 6.3.5.3 | - | -
2-Formamido-5-phospo-ribosyl acetamide cyclo-ligase | Adenosine 5-triphosphate + 5-phosphoribosyl-N-formyl glycineamidine -> Adenosine 5-diphosphate + Orthophosphate + H+, proton + 5-Aminoimidazole ribonucleotide | chloroplast | 6.3.3.1 | LOC116261967 or lcl_NC_045147.1_prot_XP_031496793.1_2187 | -
PRAM_GAR lygase | Adenosine 5-triphosphate + Glycine + 5-phospho-beta-D-ribosylaminium -> Adenosine 5-diphosphate + Orthophosphate + H+, proton + 5-phosphoribosylglycineamide | chloroplast | 6.3.4.13 | LOC116258604 or lcl_NC_045145.1_prot_XP_031491687.1_1514 | -
SAICAR synthetase | Adenosine 5-triphosphate + Aspartate + 5-amino-1-(5-phosphonato-D-ribosyl)imidazolium-4-carboxylate -> Adenosine 5-diphosphate + Orthophosphate + 2 H+, proton + (2S)-2-[5-amino-1-(5-O-phosphonato-beta-D-ribosyl)imidazole-4-carboxamido]succinate | chloroplast | 6.3.2.6 | LOC116263298 | -